One subsystem of iUMN146_1321 (pascalaldo/bigg_models_data), a genome-scale metabolic model of an organism or community that the file does not name: 14 reactions and 13 genes.

1. S-adenosylhomocysteine nucleosidase, EC 3.2.2.9
   H2O + S-Adenosyl-L-homocysteine → S-Ribosyl-L-homocysteine + Adenine  (cytosol)
   Genes: UM146_23610

2. S-ribosylhomocysteine cleavage enzyme, EC 4.4.1.21
   S-Ribosyl-L-homocysteine → 4,5-dihydroxy-2,3-pentanedione + L-Homocysteine  (cytosol)
   Genes: UM146_03140

3. 4,5-dihydroxy-2,3-pentanedione cyclization (spontaneous)
   4,5-dihydroxy-2,3-pentanedione → (2R,4S)-2-methyl-2,4-dihydroxydihydrofuran-3-one  (cytosol)
   Genes: none (spontaneous)

4. (2R,4S)-2-methyl-2,3,3,4-tetrahydroxytetrahydrofuran synthesis (spontaneous)
   H2O + (2R,4S)-2-methyl-2,4-dihydroxydihydrofuran-3-one → (2R,4S)-2-methyl-2,3,3,4-tetrahydroxytetrahydrofuran  (cytosol)
   Genes: none (spontaneous)

5. 4 5 dihydroxy 2 3 pentanedione cyclization spontaneous
   4,5-dihydroxy-2,3-pentanedione → 4-hydroxy-5-methyl-3-2H-furanone + H2O  (cytosol)
   Genes: none (spontaneous)

6. methionine synthase, EC 2.1.1.13
   5-Methyltetrahydrofolate + L-Homocysteine → L-Methionine + 5,6,7,8-Tetrahydrofolate + H+  (cytosol)
   Genes: UM146_20155 or UM146_19280

7. methionine adenosyltransferase, EC 2.5.1.6
   H2O + L-Methionine + ATP → Phosphate + Diphosphate + S-Adenosyl-L-methionine  (cytosol)
   Genes: UM146_01805

8. methionine oxidation (spontaneous)
   Hydrogen peroxide + L-Methionine → H2O + L-Methionine Sulfoxide  (cytosol)
   Genes: none (spontaneous)

9. L-methionine-S-oxide reductase, EC 1.8.4.13, 1.8.4.14
   Reduced thioredoxin + L-Methionine Sulfoxide → Oxidized thioredoxin + H2O + L-Methionine  (cytosol)
   Genes: (UM146_21375 and UM146_03805) or (UM146_21375 and UM146_19040)

10. methionine oxidation 2 (spontaneous)
   Hydrogen peroxide + L-Methionine → H2O + L-methionine-R-sulfoxide  (cytosol)
   Genes: none (spontaneous)

11. L-methionine-R-sulfoxide reductase, EC 1.8.4.14
   L-methionine-R-sulfoxide + Reduced thioredoxin → Oxidized thioredoxin + H2O + L-Methionine  (cytosol)
   Genes: (UM146_08255 and UM146_03805) or (UM146_08255 and UM146_19040)

12. homoserine O-succinyltransferase, EC 2.3.1.46
   L-Homoserine + Succinyl-CoA → Coenzyme A + O-Succinyl-L-homoserine  (cytosol)
   Genes: UM146_20125

13. O-succinylhomoserine lyase (L-cysteine), EC 2.5.1.48
   O-Succinyl-L-homoserine + L-Cysteine → L-Cystathionine + Succinate + H+  (cytosol)
   Genes: UM146_19935

14. cystathionine b-lyase, EC 4.4.1.8
   L-Cystathionine + H2O → Ammonium + L-Homocysteine + Pyruvate  (cytosol)
   Genes: UM146_09045 or UM146_01330

Subsystem: Methionine Metabolism